Pathway: Protein export - Escherichia coli O157:H7 Sakai (EHEC)
KEGG pathway ecs03060
Organism: Escherichia coli O157:H7 Sakai (EHEC) (Prokaryotes > Bacteria > Enterobacteria > Escherichia)
Derived from the reference map by orthology, which does not show that the pathway is active here.
Class: Genetic Information Processing > Folding, sorting and degradation

[Genes]
  secY (ECs_4165): preprotein translocase membrane subunit SecY [K03076]
  secE (ECs_4904): preprotein translocase membrane subunit SecE [K03073]
  secG (ECs_4054): preprotein translocase membrane subunit SecG [K03075]
  secD (ECs_0459): protein-export membrane protein SecD [K03072]
  secF (ECs_0460): protein-export membrane protein SecF [K03074]
  yajC (ECs_0458): SecYEG protein translocase auxiliary subunit [K03210]
  yidC (ECs_4640): membrane protein insertase [K03217]
  secA (ECs_0102): preprotein translocase subunit [K03070; EC 7.4.2.8]
  secB (ECs_4487): protein-export protein SecB [K03071]
  secM (ECs_0101): SecA regulator SecM [K13301]
  ffh (ECs_3473): signal recognition particle protein [K03106; EC 3.6.5.4]
  ftsY (ECs_4313): signal recognition particle receptor [K03110]
  tatA (ECs_4766): TatABCE protein translocation system subunit TatA [K03116]
  tatB (ECs_4767): TatABCE protein translocation system subunit TatB [K03117]
  tatC (ECs_4768): TatABCE protein translocation system subunit TatC [K03118]
  tatE (ECs_0665): TatABCE protein translocation system subunit TatE [K03425]
  lepB (ECs_3434): leader peptidase [K03100; EC 3.4.21.89]
  lspA (ECs_0030): prolipoprotein signal peptidase [K03101; EC 3.4.23.36]
